Starch and sucrose metabolism in an organism or community that the file does not name
Subsystem of SRR9220662.asm1 (Gibbons-Lab/2021_microbiome_course_data), a genome-scale metabolic model of an organism or community that the file does not name. It holds 13 reactions and 13 genes.
The model file names no subsystems; reactions are grouped by the subsystem or pathway that their identifiers have in BiGG, VMH, KEGG or MetaCyc, so a group may be only a fragment of its pathway.

- Cellobiose 6 phosphate C12H21O14P + H2O -> D-Glucose 6-phosphate + D-Glucose + 2 H+ in the cytosol. 6PHBG_2, encoded by k141_118_284 or k141_197_123.
- H2O + Alpha,alpha'-Trehalose 6-phosphate <-> D-Fructose + D-Glucose 6-phosphate in the cytosol. Beta-fructofuranosidase, encoded by k141_4_18.
- H2O + Maltose 6'-phosphate <-> D-Glucose 6-phosphate + D-Glucose in the cytosol. Maltose 6  phosphate glucosidase (EC 3.2.1.122), encoded by k141_118_284 or k141_4_18.
- Cellobiose + H2O <-> 2 D-Glucose in the cytosol. Beta-glucosidase (EC 3.2.1.21, 3.2.1.74), encoded by k141_118_84 or k141_182_118.
- 4 ADPglucose -> 4 ADP + Glycogen 4 units linear glucan + 4 H+ in the cytosol. Glycogen synthase  ADPGlc   4 units, encoded by k141_59_122.
- Glycogen 4 units linear glucan -> Branching glycogen 4 units in the cytosol. 1 4 alpha glucan branching enzyme  glyg4n   bglyg4n, encoded by k141_59_119.
- Branching glycogen 4 units + 4 Phosphate -> 4 D-Glucose 1-phosphate in the cytosol. Glycogen phosphorylase  4 units, encoded by k141_59_123.
- Branching glycogen 4 units -> Glycogen 4 units linear glucan in the cytosol. Glycogen debranching enzyme  bglyg4n   glyg4n, encoded by k141_59_120.
- Glycogen 4 units linear glucan + 4 Phosphate -> 4 D-Glucose 1-phosphate in the cytosol. Glycogen phosphorylase  4 units, encoded by k141_59_123.
- Branching glycogen 4 units + H2O -> Maltotetraose in the cytosol. Isoamylase, encoded by k141_59_120.
- H2O + Maltose -> 2 D-Glucose in the cytosol. Alpha glucosidase (EC 3.2.1.20), encoded by k141_28_26 or k141_30_32.
- Maltose + Phosphate -> H2O + Maltose 6'-phosphate in the cytosol. MNXR86162, encoded by k141_178_212.
- Beta D Glucose 1 phosphate -> D-Glucose 6-phosphate in the cytosol. PGMT_2, encoded by k141_4_50.

Genes: k141_118_284, k141_197_123, k141_118_84, k141_182_118, k141_4_18, k141_59_119, k141_59_123, k141_59_122, k141_59_120, k141_28_26, k141_30_32, k141_178_212, k141_4_50